MegaModel for ASV00175 from 6 GCFs (ModelSEED/ProjectNotebooks): Purine and Pyrimidine Biosynthesis
Organism: an organism or community that the file does not name
19 reactions and 22 genes.
The model file names no subsystems; reactions are grouped by the subsystem or pathway that their identifiers have in BiGG, VMH, KEGG or MetaCyc, so a group may be only a fragment of its pathway.

reaction | equation | compartment | EC | gene rule | PMID
Adenylosuccinate Synthase | L-aspartate + IMP + GTP -> GDP + N6-(1,2-Dicarboxyethyl)-AMP + 2 H+ + phosphate | cytosol | 6.3.4.4 | Kytococcus_sedentarius_262_KSED__.RAST.CDS.2173 | -
adenylsuccinate lyase | N6-(1,2-Dicarboxyethyl)-AMP <-> Fumarate + AMP | cytosol | 4.3.2.2 | Kytococcus_sedentarius_262_KSED__.RAST.CDS.198 | -
adenylosuccinate lyase | (S)-2-[5-Amino-1-(5-phospho-D-ribosyl)imidazole-4-carboxamido]succinate <-> 5-Amino-1-(5-Phospho-D-ribosyl)imidazole-4-carboxamide + Fumarate | cytosol | 4.3.2.2 | Kytococcus_sedentarius_262_KSED__.RAST.CDS.198 | -
Phosphoribosylaminoimidazolecarboxamide Formyltransferase | 10-Formyltetrahydrofolate + 5-Amino-1-(5-Phospho-D-ribosyl)imidazole-4-carboxamide <-> 5-Formamido-1-(5-phospho-D-ribosyl)imidazole-4-carboxamide + 5,6,7,8-Tetrahydrofolate | cytosol | 2.1.2.3 | Kytococcus_sedentarius_262_KSED__.RAST.CDS.314 and Kytococcus_sedentarius_262_KSED__.RAST.CDS.314 | -
IMP Cyclohydrolase | H2O + IMP <-> 5-Formamido-1-(5-phospho-D-ribosyl)imidazole-4-carboxamide | cytosol | 2.1.2.3, 3.5.4.10 | Kytococcus_sedentarius_262_KSED__.RAST.CDS.314 and Kytococcus_sedentarius_262_KSED__.RAST.CDS.314 | -
aspartate carbamoyltransferase | Carbamoyl phosphate + L-aspartate -> N-Carbamoyl-L-aspartate + H+ + phosphate | cytosol | 2.1.3.2 | Kytococcus_sedentarius_262_KSED__.RAST.CDS.601 | -
Dihydroorotase | (S)-dihydroorotate + H2O <-> N-Carbamoyl-L-aspartate + H+ | cytosol | 3.5.2.3 | Kytococcus_sedentarius_262_KSED__.RAST.CDS.600 | -
dihydoorotic acid dehydrogenase (quinone8) | (S)-dihydroorotate + Ubiquinone-8 -> Orotate + Ubiquinol-8 | cytosol | 1.3.5.2 | Kytococcus_sedentarius_262_KSED__.RAST.CDS.437 | -
dihydroorotic acid (menaquinone-8) | (S)-dihydroorotate + Menaquinone 8 -> Menaquinol 8 + Orotate | cytosol | 1.3.5.2 | Kytococcus_sedentarius_262_KSED__.RAST.CDS.437 | -
GAR transformylase-T | N1-(5-Phospho-D-ribosyl)glycinamide + ATP + Formate -> N2-Formyl-N1-(5-phospho-D-ribosyl)glycinamide + ADP + H+ + phosphate | cytosol | 2.1.2.- | Kytococcus_sedentarius_262_KSED__.RAST.CDS.543 | -
Phosphoribosylformylglycinamidine Synthase | ATP + N2-Formyl-N1-(5-phospho-D-ribosyl)glycinamide + L-glutamine + H2O -> ADP + 2-(Formamido)-N1-(5-phospho-D-ribosyl)acetamidine + L-glutamate + H+ + phosphate | cytosol | 6.3.5.3 | Kytococcus_sedentarius_262_KSED__.RAST.CDS.1952 and Kytococcus_sedentarius_262_KSED__.RAST.CDS.1954 and Kytococcus_sedentarius_262_KSED__.RAST.CDS.1953 | -
phosphoribosylaminoimidazole synthase | 2-(Formamido)-N1-(5-phospho-D-ribosyl)acetamidine + ATP -> ADP + 5-amino-1-(5-phospho-D-ribosyl)imidazole + 2 H+ + phosphate | cytosol | 6.3.3.1 | Kytococcus_sedentarius_262_KSED__.RAST.CDS.1025 | -
Glutamine Phosphoribosyldiphosphate Amidotransferase | L-glutamine + H2O + 5-Phospho-alpha-D-ribose 1-diphosphate -> 5-Phospho-beta-D-ribosylamine + L-glutamate + Diphosphate | cytosol | 2.4.2.14 | Kytococcus_sedentarius_262_KSED__.RAST.CDS.1026 | -
IMP Dehydrogenase | H2O + IMP + NAD+ -> H+ + NADH + Xanthosine 5-phosphate | cytosol | 1.1.1.205 | Kytococcus_sedentarius_262_KSED__.RAST.CDS.1469 or Kytococcus_sedentarius_262_KSED__.RAST.CDS.1466 | -
GMP Synthase | Xanthosine 5-phosphate + ATP + L-glutamine + H2O -> AMP + L-glutamate + GMP + 2 H+ + Diphosphate | cytosol | 6.3.5.2 | Kytococcus_sedentarius_262_KSED__.RAST.CDS.311 | -
guanylate kinase (GMPdATP) | dATP + GMP <-> dADP + GDP | cytosol | 2.7.4.8 | Kytococcus_sedentarius_262_KSED__.RAST.CDS.595 | -
Orotidine-5-Phosphate Decarboxylase | Orotidine 5-phosphate + H+ -> CO2 + UMP | cytosol | 4.1.1.23 | Kytococcus_sedentarius_262_KSED__.RAST.CDS.597 | -
phosphoribosylaminoimidazolesuccinocarboxamide synthase | 5-amino-1-(5-phospho-D-ribosyl)imidazole-4-carboxylate + L-aspartate + ATP -> (S)-2-[5-Amino-1-(5-phospho-D-ribosyl)imidazole-4-carboxamido]succinate + ADP + H+ + phosphate | cytosol | 6.3.2.6 | Kytococcus_sedentarius_262_KSED__.RAST.CDS.1951 | -
yUMP synthetase | alpha-D-Ribose 5-phosphate + uracil <-> Pseudouridine 5-phosphate + H2O | cytosol | 4.2.1.70 | (Kytococcus_sedentarius_262_KSED__.RAST.CDS.1719 and Kytococcus_sedentarius_262_KSED__.RAST.CDS.1505) or unknown genes and Kytococcus_sedentarius_262_KSED__.RAST.CDS.1099 and unknown gene and Kytococcus_sedentarius_262_KSED__.RAST.CDS.560 and unknown gene) | -